Lysine biosynthesis in an organism or community that the file does not name
Subsystem of AAA024D14 (celawson87/reverseEcology), a genome-scale metabolic model of an organism or community that the file does not name. It holds 5 reactions and 5 genes.
The model file names no subsystems; reactions are grouped by the subsystem or pathway that their identifiers have in BiGG, VMH, KEGG or MetaCyc, so a group may be only a fragment of its pathway.

1. LL-2,6-Diaminoheptanedioate 2-epimerase, EC 5.1.1.7
   LL-2,6-Diaminopimelate ⇌ meso-2,6-Diaminopimelate  (cytosol)
   Genes: AAA024D14_CDS_19

2. UDP-N-acetylmuramoyl-L-alanyl-D-glutamate:meso-2,6-, EC 6.3.2.13
   ATP + meso-2,6-Diaminopimelate + UDP-N-acetylmuramoyl-L-alanyl-D-glutamate → ADP + Phosphate + H+ + UDP-N-acetylmuramoyl-L-alanyl-D-gamma-glutamyl-meso-2-6-diaminopimelate  (cytosol)
   Genes: AAA024D14_CDS_176

3. UDP-N-acetylmuramoyl-L-alanyl-D-glutamyl-meso-2,6-, EC 6.3.2.10, 6.3.2.15
   ATP + Ala-Ala + UDP-N-acetylmuramoyl-L-alanyl-D-gamma-glutamyl-meso-2-6-diaminopimelate → ADP + Phosphate + H+ + UDP-N-acetylmuramoyl-L-alanyl-D-glutamyl-6-carboxy-L-lysyl-D-alanyl- D-alanine  (cytosol)
   Genes: AAA024D14_CDS_175

4. meso-2,6-Diaminoheptanedioate carboxy-lyase, EC 4.1.1.20
   H+ + meso-2,6-Diaminopimelate → CO2 + L-Lysine  (cytosol)
   Genes: AAA024D14_CDS_80

5. Succinyl-CoA:2,3,4,5-tetrahydropyridine-2,6-dicarboxylate, EC 2.3.1.117
   CoA + N-Succinyl-L-2-amino-6-oxopimelate → H2O + Succinyl-CoA + tetrahydrodipicolinate  (cytosol)
   Genes: AAA024D14_CDS_763

Genes: AAA024D14_CDS_175, AAA024D14_CDS_19, AAA024D14_CDS_176, AAA024D14_CDS_80, AAA024D14_CDS_763